Cricetulus griseus (cnapy-org/metabolic-pathway-maps): GLYCINE, SERINE, AND THREONINE METABOLISM
Organism: Cricetulus griseus
6 reactions and 9 genes.

1. Glycine cleavage system  mitochondrial (GLYCLm), EC 1.4.4.2, 1.8.1.4, 2.1.2.10
   Glycine + Nicotinamide adenine dinucleotide + 5,6,7,8-Tetrahydrofolate <-> CO2 + 5,10-Methylenetetrahydrofolate + Nicotinamide adenine dinucleotide - reduced + Ammonium  (mitochondria)
   Genes: (Dld and Amt and Gcsh) or (LOC100774281 and Amt and Gcsh)

2. Serine racemase (SERR), EC 5.1.1.10, 5.1.1.18
   L-Serine <-> D-Serine  (cytosol)
   Genes: Srr

3. L-threonine 3-dehydrogenase, mitochondrial (R01465m), EC 1.1.1.103
   Nicotinamide adenine dinucleotide + L-Threonine <-> L-2-Amino-3-oxobutanoate + H+ + Nicotinamide adenine dinucleotide - reduced  (mitochondria)
   Genes: LOC100759874

4. Threonine aldolase (THRAi)
   L-Threonine -> Acetaldehyde + Glycine  (cytosol)
   Genes: LOC100769555

5. Serine-pyruvate aminotransferase (irreversible), peroxisomal (SPTix), EC 2.6.1.51
   Pyruvate + L-Serine <-> L-Alanine + Hydroxypyruvate  (peroxisome/glyoxysome)
   Genes: Agxt

6. Aldose reductase (ALR), EC 1.2.1.19, 1.2.1.23, 1.2.1.49
   H2O + Methylglyoxal + Nicotinamide adenine dinucleotide phosphate -> 2 H+ + Nicotinamide adenine dinucleotide phosphate - reduced + Pyruvate  (cytosol)
   Genes: Akr1b1

Genes: Dld, Amt, Gcsh, LOC100774281, Srr, LOC100759874, LOC100769555, Agxt, Akr1b1